Reactions with no subsystem in Saccharomyces cerevisiae S288C (part 10 of 120)
Subsystem of modelSCE_hLF (edkerk/pcSecYeastSpecies), a genome-scale metabolic model of Saccharomyces cerevisiae S288C. It holds 21266 reactions and 874 genes.

2006. YDR343C M9 cycle accumulation sec acc kar2p complex
   140 H2O + 140 ATP + YDR343C_M9_misf2 => 140 H+ + 140 phosphate + 140 ADP + YDR343C_M9_misfolding_acc  (endoplasmic reticulum)

2007. YDR345C_ERNG_NG_OSTC_complex ER N-glycosylation
   2 Glucose(3)Mannose(9)GlucoseNAc(2)-PP-dolichol + YDR345C => 2 dolichyl phosphate + YDR345C_G3M9  (endoplasmic reticulum)

2008. YDR345C_ERNG_FLI_NG_Cwh41p_complex ER Glycan trimming I
   2 H2O + YDR345C_G3M9 => 2 D-glucose + YDR345C_G2M9  (endoplasmic reticulum)

2009. YDR345C_ERNG_FLII_NG_Rot2p_complex ER Glycan trimming II
   2 H2O + YDR345C_G2M9 => 2 D-glucose + YDR345C_G1M9  (endoplasmic reticulum)

2010. YDR345C_ERNG_FLIII_NG_Rot2p_complex ER Glycan trimming III
   2 H2O + YDR345C_G1M9 => 2 D-glucose + YDR345C_M9  (endoplasmic reticulum)

2011. YDR345C_ERNG_FLIV_NG_Mns1p_complex ER demanosylation I
   2 H2O + YDR345C_M9 => 2 D-mannose + YDR345C_M8  (endoplasmic reticulum)

2012. YDR345C_M8_COPII_TransM_ERGL1B_sec_Sec12p_Sar1p_Sec23p_Sec24p_Bet1p_Bos1p_complex Pre budding complex forming for soluble proteins
   H2O + GTP + YDR345C_M8 => H+ + phosphate + GDP + YDR345C_M8_COP_coated  (endoplasmic reticulum)

2013. YDR345C M9 ERAD misfold sec Kar2p complex
   14 H2O + 14 ATP + YDR345C_M9 => 14 H+ + 14 phosphate + 14 ADP + YDR345C_M9_misf  (endoplasmic reticulum)

2014. YDR345C M9 ERAD2B
   YDR345C_M9_misf => YDR345C_M9_misf_G1  (endoplasmic reticulum)

2015. YDR345C_M9_ER demanosylation_s_ERAD3A_sec_Mns1p_complex
   2 H2O + YDR345C_M9_misf_G1 => 2 D-mannose + YDR345C_M9_misf_G2  (endoplasmic reticulum)

2016. YDR345C_M9_ERNG_FL_NG_Htm1p_Pdi1P complex ER demanosylation
   2 H2O + YDR345C_M9_misf_G2 => 2 D-mannose + YDR345C_M9_misf_G3  (endoplasmic reticulum)

2017. YDR345C M9 GPImisfoldII
   YDR345C_M9_misf_G3 => YDR345C_M9_misf_G4  (endoplasmic reticulum)

2018. YDR345C_M9_Survaliancecplx formation of misfoled protein_Yos9p_Hrd3p_Hrd1p_Usa1p_Der1p
   YDR345C_M9_misf_G4 => YDR345C_M9_misf_G5  (endoplasmic reticulum)

2019. YDR345C M9 cycle accumulation
   YDR345C_M9_misf => YDR345C_M9_misf2  (endoplasmic reticulum)

2020. YDR345C M9 cycle accumulation sec acc kar2p complex
   140 H2O + 140 ATP + YDR345C_M9_misf2 => 140 H+ + 140 phosphate + 140 ADP + YDR345C_M9_misfolding_acc  (endoplasmic reticulum)

2021. YDR371W_ERNG_NG_OSTC_complex ER N-glycosylation
   4 Glucose(3)Mannose(9)GlucoseNAc(2)-PP-dolichol + YDR371W => 4 dolichyl phosphate + YDR371W_G3M9  (endoplasmic reticulum)

2022. YDR371W_ERNG_FLI_NG_Cwh41p_complex ER Glycan trimming I
   4 H2O + YDR371W_G3M9 => 4 D-glucose + YDR371W_G2M9  (endoplasmic reticulum)

2023. YDR371W_ERNG_FLII_NG_Rot2p_complex ER Glycan trimming II
   4 H2O + YDR371W_G2M9 => 4 D-glucose + YDR371W_G1M9  (endoplasmic reticulum)

2024. YDR371W_ERNG_FLIII_NG_Rot2p_complex ER Glycan trimming III
   4 H2O + YDR371W_G1M9 => 4 D-glucose + YDR371W_M9  (endoplasmic reticulum)

2025. YDR371W_ERNG_FLIV_NG_Mns1p_complex ER demanosylation I
   4 H2O + YDR371W_M9 => 4 D-mannose + YDR371W_M8  (endoplasmic reticulum)

2026. YDR371W_M8_s_COPII_normal_ERGL1A_sec_Sec12p_Sar1p_Sec23p_Sec24p_Erv29p_Bet1p_Bos1p_complex Pre budding complex forming for soluble proteins
   H2O + GTP + YDR371W_M8 => H+ + phosphate + GDP + YDR371W_M8_COP_coated  (endoplasmic reticulum)

2027. YDR371W M9 ERAD misfold sec Kar2p complex
   13 H2O + 13 ATP + YDR371W_M9 => 13 H+ + 13 phosphate + 13 ADP + YDR371W_M9_misf  (endoplasmic reticulum)

2028. YDR371W M9 ERAD2B
   YDR371W_M9_misf => YDR371W_M9_misf_G1  (endoplasmic reticulum)

2029. YDR371W_M9_ER demanosylation_s_ERAD3A_sec_Mns1p_complex
   4 H2O + YDR371W_M9_misf_G1 => 4 D-mannose + YDR371W_M9_misf_G2  (endoplasmic reticulum)

2030. YDR371W_M9_ERNG_FL_NG_Htm1p_Pdi1P complex ER demanosylation
   4 H2O + YDR371W_M9_misf_G2 => 4 D-mannose + YDR371W_M9_misf_G3  (endoplasmic reticulum)

2031. YDR371W M9 GPImisfoldII
   YDR371W_M9_misf_G3 => YDR371W_M9_misf_G4  (endoplasmic reticulum)

2032. YDR371W_M9_Survaliancecplx formation of misfoled protein_Yos9p_Hrd3p_Hrd1p_Usa1p_Der1p
   YDR371W_M9_misf_G4 => YDR371W_M9_misf_G5  (endoplasmic reticulum)

2033. YDR371W M9 cycle accumulation
   YDR371W_M9_misf => YDR371W_M9_misf2  (endoplasmic reticulum)

2034. YDR371W M9 cycle accumulation sec acc kar2p complex
   130 H2O + 130 ATP + YDR371W_M9_misf2 => 130 H+ + 130 phosphate + 130 ADP + YDR371W_M9_misfolding_acc  (endoplasmic reticulum)

2035. YDR452W_ERNG_NG_OSTC_complex ER N-glycosylation
   3 Glucose(3)Mannose(9)GlucoseNAc(2)-PP-dolichol + YDR452W => 3 dolichyl phosphate + YDR452W_G3M9  (endoplasmic reticulum)

2036. YDR452W_ERNG_FLI_NG_Cwh41p_complex ER Glycan trimming I
   3 H2O + YDR452W_G3M9 => 3 D-glucose + YDR452W_G2M9  (endoplasmic reticulum)

2037. YDR452W_ERNG_FLII_NG_Rot2p_complex ER Glycan trimming II
   3 H2O + YDR452W_G2M9 => 3 D-glucose + YDR452W_G1M9  (endoplasmic reticulum)

2038. YDR452W_ERNG_FLIII_NG_Rot2p_complex ER Glycan trimming III
   3 H2O + YDR452W_G1M9 => 3 D-glucose + YDR452W_M9  (endoplasmic reticulum)

2039. YDR452W_ERNG_FLIV_NG_Mns1p_complex ER demanosylation I
   3 H2O + YDR452W_M9 => 3 D-mannose + YDR452W_M8  (endoplasmic reticulum)

2040. YDR452W_M8_COPII_TransM_ERGL1B_sec_Sec12p_Sar1p_Sec23p_Sec24p_Bet1p_Bos1p_complex Pre budding complex forming for soluble proteins
   H2O + GTP + YDR452W_M8 => H+ + phosphate + GDP + YDR452W_M8_COP_coated  (endoplasmic reticulum)

2041. YDR452W M9 ERAD misfold sec Kar2p complex
   17 H2O + 17 ATP + YDR452W_M9 => 17 H+ + 17 phosphate + 17 ADP + YDR452W_M9_misf  (endoplasmic reticulum)

2042. YDR452W M9 ERAD2B
   YDR452W_M9_misf => YDR452W_M9_misf_G1  (endoplasmic reticulum)

2043. YDR452W_M9_ER demanosylation_s_ERAD3A_sec_Mns1p_complex
   3 H2O + YDR452W_M9_misf_G1 => 3 D-mannose + YDR452W_M9_misf_G2  (endoplasmic reticulum)

2044. YDR452W_M9_ERNG_FL_NG_Htm1p_Pdi1P complex ER demanosylation
   3 H2O + YDR452W_M9_misf_G2 => 3 D-mannose + YDR452W_M9_misf_G3  (endoplasmic reticulum)

2045. YDR452W M9 GPImisfoldII
   YDR452W_M9_misf_G3 => YDR452W_M9_misf_G4  (endoplasmic reticulum)

2046. YDR452W_M9_Survaliancecplx formation of misfoled protein_Yos9p_Hrd3p_Hrd1p_Usa1p_Der1p
   YDR452W_M9_misf_G4 => YDR452W_M9_misf_G5  (endoplasmic reticulum)

2047. YDR452W M9 cycle accumulation
   YDR452W_M9_misf => YDR452W_M9_misf2  (endoplasmic reticulum)

2048. YDR452W M9 cycle accumulation sec acc kar2p complex
   170 H2O + 170 ATP + YDR452W_M9_misf2 => 170 H+ + 170 phosphate + 170 ADP + YDR452W_M9_misfolding_acc  (endoplasmic reticulum)

2049. YDR456W_ERNG_NG_OSTC_complex ER N-glycosylation
   4 Glucose(3)Mannose(9)GlucoseNAc(2)-PP-dolichol + YDR456W => 4 dolichyl phosphate + YDR456W_G3M9  (endoplasmic reticulum)

2050. YDR456W_ERNG_FLI_NG_Cwh41p_complex ER Glycan trimming I
   4 H2O + YDR456W_G3M9 => 4 D-glucose + YDR456W_G2M9  (endoplasmic reticulum)

2051. YDR456W_ERNG_FLII_NG_Rot2p_complex ER Glycan trimming II
   4 H2O + YDR456W_G2M9 => 4 D-glucose + YDR456W_G1M9  (endoplasmic reticulum)

2052. YDR456W_ERNG_FLIII_NG_Rot2p_complex ER Glycan trimming III
   4 H2O + YDR456W_G1M9 => 4 D-glucose + YDR456W_M9  (endoplasmic reticulum)

2053. YDR456W_ERNG_FLIV_NG_Mns1p_complex ER demanosylation I
   4 H2O + YDR456W_M9 => 4 D-mannose + YDR456W_M8  (endoplasmic reticulum)

2054. YDR456W_M8_COPII_TransM_ERGL1B_sec_Sec12p_Sar1p_Sec23p_Sec24p_Bet1p_Bos1p_complex Pre budding complex forming for soluble proteins
   H2O + GTP + YDR456W_M8 => H+ + phosphate + GDP + YDR456W_M8_COP_coated  (endoplasmic reticulum)

2055. YDR456W M9 ERAD misfold sec Kar2p complex
   16 H2O + 16 ATP + YDR456W_M9 => 16 H+ + 16 phosphate + 16 ADP + YDR456W_M9_misf  (endoplasmic reticulum)

2056. YDR456W M9 ERAD2B
   YDR456W_M9_misf => YDR456W_M9_misf_G1  (endoplasmic reticulum)

2057. YDR456W_M9_ER demanosylation_s_ERAD3A_sec_Mns1p_complex
   4 H2O + YDR456W_M9_misf_G1 => 4 D-mannose + YDR456W_M9_misf_G2  (endoplasmic reticulum)

2058. YDR456W_M9_ERNG_FL_NG_Htm1p_Pdi1P complex ER demanosylation
   4 H2O + YDR456W_M9_misf_G2 => 4 D-mannose + YDR456W_M9_misf_G3  (endoplasmic reticulum)

2059. YDR456W M9 GPImisfoldII
   YDR456W_M9_misf_G3 => YDR456W_M9_misf_G4  (endoplasmic reticulum)

2060. YDR456W M9 sec Cue1p Ubc6p Ubc7p Hrd1p Hrd3p Der1p complex
   YDR456W_M9_misf_G4 => YDR456W_M9_misf_G5  (endoplasmic reticulum)

2061. YDR456W M9 ERADM2 sec Cue1p Ubc6p Ubc7p Doa10p complex
   YDR456W_M9_misf_G4 => YDR456W_M9_misf_G5  (endoplasmic reticulum)

2062. YDR456W M9 cycle accumulation
   YDR456W_M9_misf => YDR456W_M9_misf2  (endoplasmic reticulum)

2063. YDR456W M9 cycle accumulation sec acc kar2p complex
   160 H2O + 160 ATP + YDR456W_M9_misf2 => 160 H+ + 160 phosphate + 160 ADP + YDR456W_M9_misfolding_acc  (endoplasmic reticulum)

2064. YDR481C_ERNG_NG_OSTC_complex ER N-glycosylation
   2 Glucose(3)Mannose(9)GlucoseNAc(2)-PP-dolichol + YDR481C => 2 dolichyl phosphate + YDR481C_G3M9  (endoplasmic reticulum)

2065. YDR481C_ERNG_FLI_NG_Cwh41p_complex ER Glycan trimming I
   2 H2O + YDR481C_G3M9 => 2 D-glucose + YDR481C_G2M9  (endoplasmic reticulum)

2066. YDR481C_ERNG_FLII_NG_Rot2p_complex ER Glycan trimming II
   2 H2O + YDR481C_G2M9 => 2 D-glucose + YDR481C_G1M9  (endoplasmic reticulum)

2067. YDR481C_ERNG_FLIII_NG_Rot2p_complex ER Glycan trimming III
   2 H2O + YDR481C_G1M9 => 2 D-glucose + YDR481C_M9  (endoplasmic reticulum)

2068. YDR481C_ERNG_FLIV_NG_Mns1p_complex ER demanosylation I
   2 H2O + YDR481C_M9 => 2 D-mannose + YDR481C_M8  (endoplasmic reticulum)

2069. YDR481C_M8_COPII_TransM_ERGL1B_sec_Sec12p_Sar1p_Sec23p_Sec24p_Bet1p_Bos1p_complex Pre budding complex forming for soluble proteins
   H2O + GTP + YDR481C_M8 => H+ + phosphate + GDP + YDR481C_M8_COP_coated  (endoplasmic reticulum)

2070. YDR481C M9 ERAD misfold sec Kar2p complex
   14 H2O + 14 ATP + YDR481C_M9 => 14 H+ + 14 phosphate + 14 ADP + YDR481C_M9_misf  (endoplasmic reticulum)

2071. YDR481C M9 ERAD2B
   YDR481C_M9_misf => YDR481C_M9_misf_G1  (endoplasmic reticulum)

2072. YDR481C_M9_ER demanosylation_s_ERAD3A_sec_Mns1p_complex
   2 H2O + YDR481C_M9_misf_G1 => 2 D-mannose + YDR481C_M9_misf_G2  (endoplasmic reticulum)

2073. YDR481C_M9_ERNG_FL_NG_Htm1p_Pdi1P complex ER demanosylation
   2 H2O + YDR481C_M9_misf_G2 => 2 D-mannose + YDR481C_M9_misf_G3  (endoplasmic reticulum)

2074. YDR481C M9 GPImisfoldII
   YDR481C_M9_misf_G3 => YDR481C_M9_misf_G4  (endoplasmic reticulum)

2075. YDR481C_M9_Survaliancecplx formation of misfoled protein_Yos9p_Hrd3p_Hrd1p_Usa1p_Der1p
   YDR481C_M9_misf_G4 => YDR481C_M9_misf_G5  (endoplasmic reticulum)

2076. YDR481C M9 cycle accumulation
   YDR481C_M9_misf => YDR481C_M9_misf2  (endoplasmic reticulum)

2077. YDR481C M9 cycle accumulation sec acc kar2p complex
   140 H2O + 140 ATP + YDR481C_M9_misf2 => 140 H+ + 140 phosphate + 140 ADP + YDR481C_M9_misfolding_acc  (endoplasmic reticulum)

2078. YDR483W_ERNG_NG_OSTC_complex ER N-glycosylation
   Glucose(3)Mannose(9)GlucoseNAc(2)-PP-dolichol + YDR483W => dolichyl phosphate + YDR483W_G3M9  (endoplasmic reticulum)

2079. YDR483W_ERNG_FLI_NG_Cwh41p_complex ER Glycan trimming I
   H2O + YDR483W_G3M9 => D-glucose + YDR483W_G2M9  (endoplasmic reticulum)

2080. YDR483W_ERNG_FLII_NG_Rot2p_complex ER Glycan trimming II
   H2O + YDR483W_G2M9 => D-glucose + YDR483W_G1M9  (endoplasmic reticulum)

2081. YDR483W_ERNG_FLIII_NG_Rot2p_complex ER Glycan trimming III
   H2O + YDR483W_G1M9 => D-glucose + YDR483W_M9  (endoplasmic reticulum)

2082. YDR483W_ERNG_FLIV_NG_Mns1p_complex ER demanosylation I
   H2O + YDR483W_M9 => D-mannose + YDR483W_M8  (endoplasmic reticulum)

2083. YDR483W_M8_COPII_TransM_ERGL1B_sec_Sec12p_Sar1p_Sec23p_Sec24p_Bet1p_Bos1p_complex Pre budding complex forming for soluble proteins
   H2O + GTP + YDR483W_M8 => H+ + phosphate + GDP + YDR483W_M8_COP_coated  (endoplasmic reticulum)

2084. YDR483W M9 ERAD misfold sec Kar2p complex
   11 H2O + 11 ATP + YDR483W_M9 => 11 H+ + 11 phosphate + 11 ADP + YDR483W_M9_misf  (endoplasmic reticulum)

2085. YDR483W M9 ERAD2B
   YDR483W_M9_misf => YDR483W_M9_misf_G1  (endoplasmic reticulum)

2086. YDR483W_M9_ER demanosylation_s_ERAD3A_sec_Mns1p_complex
   H2O + YDR483W_M9_misf_G1 => D-mannose + YDR483W_M9_misf_G2  (endoplasmic reticulum)

2087. YDR483W_M9_ERNG_FL_NG_Htm1p_Pdi1P complex ER demanosylation
   H2O + YDR483W_M9_misf_G2 => D-mannose + YDR483W_M9_misf_G3  (endoplasmic reticulum)

2088. YDR483W M9 GPImisfoldII
   YDR483W_M9_misf_G3 => YDR483W_M9_misf_G4  (endoplasmic reticulum)

2089. YDR483W_M9_Survaliancecplx formation of misfoled protein_Yos9p_Hrd3p_Hrd1p_Usa1p_Der1p
   YDR483W_M9_misf_G4 => YDR483W_M9_misf_G5  (endoplasmic reticulum)

2090. YDR483W M9 cycle accumulation
   YDR483W_M9_misf => YDR483W_M9_misf2  (endoplasmic reticulum)

2091. YDR483W M9 cycle accumulation sec acc kar2p complex
   110 H2O + 110 ATP + YDR483W_M9_misf2 => 110 H+ + 110 phosphate + 110 ADP + YDR483W_M9_misfolding_acc  (endoplasmic reticulum)

2092. YDR497C_ERNG_NG_OSTC_complex ER N-glycosylation
   Glucose(3)Mannose(9)GlucoseNAc(2)-PP-dolichol + YDR497C => dolichyl phosphate + YDR497C_G3M9  (endoplasmic reticulum)

2093. YDR497C_ERNG_FLI_NG_Cwh41p_complex ER Glycan trimming I
   H2O + YDR497C_G3M9 => D-glucose + YDR497C_G2M9  (endoplasmic reticulum)

2094. YDR497C_ERNG_FLII_NG_Rot2p_complex ER Glycan trimming II
   H2O + YDR497C_G2M9 => D-glucose + YDR497C_G1M9  (endoplasmic reticulum)

2095. YDR497C_ERNG_FLIII_NG_Rot2p_complex ER Glycan trimming III
   H2O + YDR497C_G1M9 => D-glucose + YDR497C_M9  (endoplasmic reticulum)

2096. YDR497C_ERNG_FLIV_NG_Mns1p_complex ER demanosylation I
   H2O + YDR497C_M9 => D-mannose + YDR497C_M8  (endoplasmic reticulum)

2097. YDR497C_M8_COPII_TransM_ERGL1B_sec_Sec12p_Sar1p_Sec23p_Sec24p_Bet1p_Bos1p_complex Pre budding complex forming for soluble proteins
   H2O + GTP + YDR497C_M8 => H+ + phosphate + GDP + YDR497C_M8_COP_coated  (endoplasmic reticulum)

2098. YDR497C M9 ERAD misfold sec Kar2p complex
   15 H2O + 15 ATP + YDR497C_M9 => 15 H+ + 15 phosphate + 15 ADP + YDR497C_M9_misf  (endoplasmic reticulum)

2099. YDR497C M9 ERAD2B
   YDR497C_M9_misf => YDR497C_M9_misf_G1  (endoplasmic reticulum)

2100. YDR497C_M9_ER demanosylation_s_ERAD3A_sec_Mns1p_complex
   H2O + YDR497C_M9_misf_G1 => D-mannose + YDR497C_M9_misf_G2  (endoplasmic reticulum)

2101. YDR497C_M9_ERNG_FL_NG_Htm1p_Pdi1P complex ER demanosylation
   H2O + YDR497C_M9_misf_G2 => D-mannose + YDR497C_M9_misf_G3  (endoplasmic reticulum)

2102. YDR497C M9 GPImisfoldII
   YDR497C_M9_misf_G3 => YDR497C_M9_misf_G4  (endoplasmic reticulum)

2103. YDR497C_M9_Survaliancecplx formation of misfoled protein_Yos9p_Hrd3p_Hrd1p_Usa1p_Der1p
   YDR497C_M9_misf_G4 => YDR497C_M9_misf_G5  (endoplasmic reticulum)

2104. YDR497C M9 cycle accumulation
   YDR497C_M9_misf => YDR497C_M9_misf2  (endoplasmic reticulum)

2105. YDR497C M9 cycle accumulation sec acc kar2p complex
   150 H2O + 150 ATP + YDR497C_M9_misf2 => 150 H+ + 150 phosphate + 150 ADP + YDR497C_M9_misfolding_acc  (endoplasmic reticulum)

2106. YDR536W_ERNG_NG_OSTC_complex ER N-glycosylation
   2 Glucose(3)Mannose(9)GlucoseNAc(2)-PP-dolichol + YDR536W => 2 dolichyl phosphate + YDR536W_G3M9  (endoplasmic reticulum)

2107. YDR536W_ERNG_FLI_NG_Cwh41p_complex ER Glycan trimming I
   2 H2O + YDR536W_G3M9 => 2 D-glucose + YDR536W_G2M9  (endoplasmic reticulum)

2108. YDR536W_ERNG_FLII_NG_Rot2p_complex ER Glycan trimming II
   2 H2O + YDR536W_G2M9 => 2 D-glucose + YDR536W_G1M9  (endoplasmic reticulum)

2109. YDR536W_ERNG_FLIII_NG_Rot2p_complex ER Glycan trimming III
   2 H2O + YDR536W_G1M9 => 2 D-glucose + YDR536W_M9  (endoplasmic reticulum)

2110. YDR536W_ERNG_FLIV_NG_Mns1p_complex ER demanosylation I
   2 H2O + YDR536W_M9 => 2 D-mannose + YDR536W_M8  (endoplasmic reticulum)

2111. YDR536W_M8_COPII_TransM_ERGL1B_sec_Sec12p_Sar1p_Sec23p_Sec24p_Bet1p_Bos1p_complex Pre budding complex forming for soluble proteins
   H2O + GTP + YDR536W_M8 => H+ + phosphate + GDP + YDR536W_M8_COP_coated  (endoplasmic reticulum)

2112. YDR536W M9 ERAD misfold sec Kar2p complex
   14 H2O + 14 ATP + YDR536W_M9 => 14 H+ + 14 phosphate + 14 ADP + YDR536W_M9_misf  (endoplasmic reticulum)

2113. YDR536W M9 ERAD2B
   YDR536W_M9_misf => YDR536W_M9_misf_G1  (endoplasmic reticulum)

2114. YDR536W_M9_ER demanosylation_s_ERAD3A_sec_Mns1p_complex
   2 H2O + YDR536W_M9_misf_G1 => 2 D-mannose + YDR536W_M9_misf_G2  (endoplasmic reticulum)

2115. YDR536W_M9_ERNG_FL_NG_Htm1p_Pdi1P complex ER demanosylation
   2 H2O + YDR536W_M9_misf_G2 => 2 D-mannose + YDR536W_M9_misf_G3  (endoplasmic reticulum)

2116. YDR536W M9 GPImisfoldII
   YDR536W_M9_misf_G3 => YDR536W_M9_misf_G4  (endoplasmic reticulum)

2117. YDR536W_M9_Survaliancecplx formation of misfoled protein_Yos9p_Hrd3p_Hrd1p_Usa1p_Der1p
   YDR536W_M9_misf_G4 => YDR536W_M9_misf_G5  (endoplasmic reticulum)

2118. YDR536W M9 cycle accumulation
   YDR536W_M9_misf => YDR536W_M9_misf2  (endoplasmic reticulum)

2119. YDR536W M9 cycle accumulation sec acc kar2p complex
   140 H2O + 140 ATP + YDR536W_M9_misf2 => 140 H+ + 140 phosphate + 140 ADP + YDR536W_M9_misfolding_acc  (endoplasmic reticulum)

2120. YEL042W_ERNG_NG_OSTC_complex ER N-glycosylation
   3 Glucose(3)Mannose(9)GlucoseNAc(2)-PP-dolichol + YEL042W => 3 dolichyl phosphate + YEL042W_G3M9  (endoplasmic reticulum)

2121. YEL042W_ERNG_FLI_NG_Cwh41p_complex ER Glycan trimming I
   3 H2O + YEL042W_G3M9 => 3 D-glucose + YEL042W_G2M9  (endoplasmic reticulum)

2122. YEL042W_ERNG_FLII_NG_Rot2p_complex ER Glycan trimming II
   3 H2O + YEL042W_G2M9 => 3 D-glucose + YEL042W_G1M9  (endoplasmic reticulum)

2123. YEL042W_ERNG_FLIII_NG_Rot2p_complex ER Glycan trimming III
   3 H2O + YEL042W_G1M9 => 3 D-glucose + YEL042W_M9  (endoplasmic reticulum)

2124. YEL042W_ERNG_FLIV_NG_Mns1p_complex ER demanosylation I
   3 H2O + YEL042W_M9 => 3 D-mannose + YEL042W_M8  (endoplasmic reticulum)

2125. YEL042W_M8_COPII_TransM_ERGL1B_sec_Sec12p_Sar1p_Sec23p_Sec24p_Bet1p_Bos1p_complex Pre budding complex forming for soluble proteins
   H2O + GTP + YEL042W_M8 => H+ + phosphate + GDP + YEL042W_M8_COP_coated  (endoplasmic reticulum)

2126. YEL042W M9 ERAD misfold sec Kar2p complex
   13 H2O + 13 ATP + YEL042W_M9 => 13 H+ + 13 phosphate + 13 ADP + YEL042W_M9_misf  (endoplasmic reticulum)

2127. YEL042W M9 ERAD2B
   YEL042W_M9_misf => YEL042W_M9_misf_G1  (endoplasmic reticulum)

2128. YEL042W_M9_ER demanosylation_s_ERAD3A_sec_Mns1p_complex
   3 H2O + YEL042W_M9_misf_G1 => 3 D-mannose + YEL042W_M9_misf_G2  (endoplasmic reticulum)

2129. YEL042W_M9_ERNG_FL_NG_Htm1p_Pdi1P complex ER demanosylation
   3 H2O + YEL042W_M9_misf_G2 => 3 D-mannose + YEL042W_M9_misf_G3  (endoplasmic reticulum)

2130. YEL042W M9 GPImisfoldII
   YEL042W_M9_misf_G3 => YEL042W_M9_misf_G4  (endoplasmic reticulum)

2131. YEL042W_M9_Survaliancecplx formation of misfoled protein_Yos9p_Hrd3p_Hrd1p_Usa1p_Der1p
   YEL042W_M9_misf_G4 => YEL042W_M9_misf_G5  (endoplasmic reticulum)

2132. YEL042W M9 cycle accumulation
   YEL042W_M9_misf => YEL042W_M9_misf2  (endoplasmic reticulum)

2133. YEL042W M9 cycle accumulation sec acc kar2p complex
   130 H2O + 130 ATP + YEL042W_M9_misf2 => 130 H+ + 130 phosphate + 130 ADP + YEL042W_M9_misfolding_acc  (endoplasmic reticulum)

2134. YFL011W_ERNG_NG_OSTC_complex ER N-glycosylation
   Glucose(3)Mannose(9)GlucoseNAc(2)-PP-dolichol + YFL011W => dolichyl phosphate + YFL011W_G3M9  (endoplasmic reticulum)

2135. YFL011W_ERNG_FLI_NG_Cwh41p_complex ER Glycan trimming I
   H2O + YFL011W_G3M9 => D-glucose + YFL011W_G2M9  (endoplasmic reticulum)

2136. YFL011W_ERNG_FLII_NG_Rot2p_complex ER Glycan trimming II
   H2O + YFL011W_G2M9 => D-glucose + YFL011W_G1M9  (endoplasmic reticulum)

2137. YFL011W_ERNG_FLIII_NG_Rot2p_complex ER Glycan trimming III
   H2O + YFL011W_G1M9 => D-glucose + YFL011W_M9  (endoplasmic reticulum)

2138. YFL011W_ERNG_FLIV_NG_Mns1p_complex ER demanosylation I
   H2O + YFL011W_M9 => D-mannose + YFL011W_M8  (endoplasmic reticulum)

2139. YFL011W_M8_COPII_TransM_ERGL1B_sec_Sec12p_Sar1p_Sec23p_Sec24p_Bet1p_Bos1p_complex Pre budding complex forming for soluble proteins
   H2O + GTP + YFL011W_M8 => H+ + phosphate + GDP + YFL011W_M8_COP_coated  (endoplasmic reticulum)

2140. YFL011W M9 ERAD misfold sec Kar2p complex
   14 H2O + 14 ATP + YFL011W_M9 => 14 H+ + 14 phosphate + 14 ADP + YFL011W_M9_misf  (endoplasmic reticulum)

2141. YFL011W M9 ERAD2B
   YFL011W_M9_misf => YFL011W_M9_misf_G1  (endoplasmic reticulum)

2142. YFL011W_M9_ER demanosylation_s_ERAD3A_sec_Mns1p_complex
   H2O + YFL011W_M9_misf_G1 => D-mannose + YFL011W_M9_misf_G2  (endoplasmic reticulum)

2143. YFL011W_M9_ERNG_FL_NG_Htm1p_Pdi1P complex ER demanosylation
   H2O + YFL011W_M9_misf_G2 => D-mannose + YFL011W_M9_misf_G3  (endoplasmic reticulum)

2144. YFL011W M9 GPImisfoldII
   YFL011W_M9_misf_G3 => YFL011W_M9_misf_G4  (endoplasmic reticulum)

2145. YFL011W_M9_Survaliancecplx formation of misfoled protein_Yos9p_Hrd3p_Hrd1p_Usa1p_Der1p
   YFL011W_M9_misf_G4 => YFL011W_M9_misf_G5  (endoplasmic reticulum)

2146. YFL011W M9 cycle accumulation
   YFL011W_M9_misf => YFL011W_M9_misf2  (endoplasmic reticulum)

2147. YFL011W M9 cycle accumulation sec acc kar2p complex
   140 H2O + 140 ATP + YFL011W_M9_misf2 => 140 H+ + 140 phosphate + 140 ADP + YFL011W_M9_misfolding_acc  (endoplasmic reticulum)

2148. YGL022W_ERNG_NG_OSTC_complex ER N-glycosylation
   3 Glucose(3)Mannose(9)GlucoseNAc(2)-PP-dolichol + YGL022W => 3 dolichyl phosphate + YGL022W_G3M9  (endoplasmic reticulum)

2149. YGL022W_ERNG_FLI_NG_Cwh41p_complex ER Glycan trimming I
   3 H2O + YGL022W_G3M9 => 3 D-glucose + YGL022W_G2M9  (endoplasmic reticulum)

2150. YGL022W_ERNG_FLII_NG_Rot2p_complex ER Glycan trimming II
   3 H2O + YGL022W_G2M9 => 3 D-glucose + YGL022W_G1M9  (endoplasmic reticulum)

2151. YGL022W_ERNG_FLIII_NG_Rot2p_complex ER Glycan trimming III
   3 H2O + YGL022W_G1M9 => 3 D-glucose + YGL022W_M9  (endoplasmic reticulum)

2152. YGL022W_ERNG_FLIV_NG_Mns1p_complex ER demanosylation I
   3 H2O + YGL022W_M9 => 3 D-mannose + YGL022W_M8  (endoplasmic reticulum)

2153. YGL022W_M8_COPII_TransM_ERGL1B_sec_Sec12p_Sar1p_Sec23p_Sec24p_Bet1p_Bos1p_complex Pre budding complex forming for soluble proteins
   H2O + GTP + YGL022W_M8 => H+ + phosphate + GDP + YGL022W_M8_COP_coated  (endoplasmic reticulum)

2154. YGL022W M9 ERAD misfold sec Kar2p complex
   18 H2O + 18 ATP + YGL022W_M9 => 18 H+ + 18 phosphate + 18 ADP + YGL022W_M9_misf  (endoplasmic reticulum)

2155. YGL022W M9 ERAD2B
   YGL022W_M9_misf => YGL022W_M9_misf_G1  (endoplasmic reticulum)

2156. YGL022W_M9_ER demanosylation_s_ERAD3A_sec_Mns1p_complex
   3 H2O + YGL022W_M9_misf_G1 => 3 D-mannose + YGL022W_M9_misf_G2  (endoplasmic reticulum)

2157. YGL022W_M9_ERNG_FL_NG_Htm1p_Pdi1P complex ER demanosylation
   3 H2O + YGL022W_M9_misf_G2 => 3 D-mannose + YGL022W_M9_misf_G3  (endoplasmic reticulum)

2158. YGL022W M9 GPImisfoldII
   YGL022W_M9_misf_G3 => YGL022W_M9_misf_G4  (endoplasmic reticulum)

2159. YGL022W M9 sec Cue1p Ubc6p Ubc7p Hrd1p Hrd3p Der1p complex
   YGL022W_M9_misf_G4 => YGL022W_M9_misf_G5  (endoplasmic reticulum)

2160. YGL022W M9 ERADM2 sec Cue1p Ubc6p Ubc7p Doa10p complex
   YGL022W_M9_misf_G4 => YGL022W_M9_misf_G5  (endoplasmic reticulum)

2161. YGL022W M9 cycle accumulation
   YGL022W_M9_misf => YGL022W_M9_misf2  (endoplasmic reticulum)

2162. YGL022W M9 cycle accumulation sec acc kar2p complex
   180 H2O + 180 ATP + YGL022W_M9_misf2 => 180 H+ + 180 phosphate + 180 ADP + YGL022W_M9_misfolding_acc  (endoplasmic reticulum)

2163. YGL027C_ERNG_NG_OSTC_complex ER N-glycosylation
   4 Glucose(3)Mannose(9)GlucoseNAc(2)-PP-dolichol + YGL027C => 4 dolichyl phosphate + YGL027C_G3M9  (endoplasmic reticulum)

2164. YGL027C_ERNG_FLI_NG_Cwh41p_complex ER Glycan trimming I
   4 H2O + YGL027C_G3M9 => 4 D-glucose + YGL027C_G2M9  (endoplasmic reticulum)

2165. YGL027C_ERNG_FLII_NG_Rot2p_complex ER Glycan trimming II
   4 H2O + YGL027C_G2M9 => 4 D-glucose + YGL027C_G1M9  (endoplasmic reticulum)

2166. YGL027C_ERNG_FLIII_NG_Rot2p_complex ER Glycan trimming III
   4 H2O + YGL027C_G1M9 => 4 D-glucose + YGL027C_M9  (endoplasmic reticulum)

2167. YGL027C_ERNG_FLIV_NG_Mns1p_complex ER demanosylation I
   4 H2O + YGL027C_M9 => 4 D-mannose + YGL027C_M8  (endoplasmic reticulum)

2168. YGL027C_M8_COPII_TransM_ERGL1B_sec_Sec12p_Sar1p_Sec23p_Sec24p_Bet1p_Bos1p_complex Pre budding complex forming for soluble proteins
   H2O + GTP + YGL027C_M8 => H+ + phosphate + GDP + YGL027C_M8_COP_coated  (endoplasmic reticulum)

2169. YGL027C M9 ERAD misfold sec Kar2p complex
   21 H2O + 21 ATP + YGL027C_M9 => 21 H+ + 21 phosphate + 21 ADP + YGL027C_M9_misf  (endoplasmic reticulum)

2170. YGL027C M9 ERAD2B
   YGL027C_M9_misf => YGL027C_M9_misf_G1  (endoplasmic reticulum)

2171. YGL027C_M9_ER demanosylation_s_ERAD3A_sec_Mns1p_complex
   4 H2O + YGL027C_M9_misf_G1 => 4 D-mannose + YGL027C_M9_misf_G2  (endoplasmic reticulum)

2172. YGL027C_M9_ERNG_FL_NG_Htm1p_Pdi1P complex ER demanosylation
   4 H2O + YGL027C_M9_misf_G2 => 4 D-mannose + YGL027C_M9_misf_G3  (endoplasmic reticulum)

2173. YGL027C M9 GPImisfoldII
   YGL027C_M9_misf_G3 => YGL027C_M9_misf_G4  (endoplasmic reticulum)

2174. YGL027C M9 sec Cue1p Ubc6p Ubc7p Hrd1p Hrd3p Der1p complex
   YGL027C_M9_misf_G4 => YGL027C_M9_misf_G5  (endoplasmic reticulum)

2175. YGL027C M9 ERADM2 sec Cue1p Ubc6p Ubc7p Doa10p complex
   YGL027C_M9_misf_G4 => YGL027C_M9_misf_G5  (endoplasmic reticulum)

2176. YGL027C M9 cycle accumulation
   YGL027C_M9_misf => YGL027C_M9_misf2  (endoplasmic reticulum)

2177. YGL027C M9 cycle accumulation sec acc kar2p complex
   210 H2O + 210 ATP + YGL027C_M9_misf2 => 210 H+ + 210 phosphate + 210 ADP + YGL027C_M9_misfolding_acc  (endoplasmic reticulum)

2178. YGL038C_ERNG_NG_OSTC_complex ER N-glycosylation
   4 Glucose(3)Mannose(9)GlucoseNAc(2)-PP-dolichol + YGL038C => 4 dolichyl phosphate + YGL038C_G3M9  (endoplasmic reticulum)

2179. YGL038C_ERNG_FLI_NG_Cwh41p_complex ER Glycan trimming I
   4 H2O + YGL038C_G3M9 => 4 D-glucose + YGL038C_G2M9  (endoplasmic reticulum)

2180. YGL038C_ERNG_FLII_NG_Rot2p_complex ER Glycan trimming II
   4 H2O + YGL038C_G2M9 => 4 D-glucose + YGL038C_G1M9  (endoplasmic reticulum)

2181. YGL038C_ERNG_FLIII_NG_Rot2p_complex ER Glycan trimming III
   4 H2O + YGL038C_G1M9 => 4 D-glucose + YGL038C_M9  (endoplasmic reticulum)

2182. YGL038C_ERNG_FLIV_NG_Mns1p_complex ER demanosylation I
   4 H2O + YGL038C_M9 => 4 D-mannose + YGL038C_M8  (endoplasmic reticulum)

2183. YGL038C_M8_COPII_TransM_ERGL1B_sec_Sec12p_Sar1p_Sec23p_Sec24p_Bet1p_Bos1p_complex Pre budding complex forming for soluble proteins
   H2O + GTP + YGL038C_M8 => H+ + phosphate + GDP + YGL038C_M8_COP_coated  (endoplasmic reticulum)

2184. YGL038C M9 ERAD misfold sec Kar2p complex
   12 H2O + 12 ATP + YGL038C_M9 => 12 H+ + 12 phosphate + 12 ADP + YGL038C_M9_misf  (endoplasmic reticulum)

2185. YGL038C M9 ERAD2B
   YGL038C_M9_misf => YGL038C_M9_misf_G1  (endoplasmic reticulum)

2186. YGL038C_M9_ER demanosylation_s_ERAD3A_sec_Mns1p_complex
   4 H2O + YGL038C_M9_misf_G1 => 4 D-mannose + YGL038C_M9_misf_G2  (endoplasmic reticulum)

2187. YGL038C_M9_ERNG_FL_NG_Htm1p_Pdi1P complex ER demanosylation
   4 H2O + YGL038C_M9_misf_G2 => 4 D-mannose + YGL038C_M9_misf_G3  (endoplasmic reticulum)

2188. YGL038C M9 GPImisfoldII
   YGL038C_M9_misf_G3 => YGL038C_M9_misf_G4  (endoplasmic reticulum)

2189. YGL038C M9 sec Cue1p Ubc6p Ubc7p Hrd1p Hrd3p Der1p complex
   YGL038C_M9_misf_G4 => YGL038C_M9_misf_G5  (endoplasmic reticulum)

2190. YGL038C M9 ERADM2 sec Cue1p Ubc6p Ubc7p Doa10p complex
   YGL038C_M9_misf_G4 => YGL038C_M9_misf_G5  (endoplasmic reticulum)

2191. YGL038C M9 cycle accumulation
   YGL038C_M9_misf => YGL038C_M9_misf2  (endoplasmic reticulum)

2192. YGL038C M9 cycle accumulation sec acc kar2p complex
   120 H2O + 120 ATP + YGL038C_M9_misf2 => 120 H+ + 120 phosphate + 120 ADP + YGL038C_M9_misfolding_acc  (endoplasmic reticulum)

2193. YGL065C_ERNG_NG_OSTC_complex ER N-glycosylation
   4 Glucose(3)Mannose(9)GlucoseNAc(2)-PP-dolichol + YGL065C => 4 dolichyl phosphate + YGL065C_G3M9  (endoplasmic reticulum)

2194. YGL065C_ERNG_FLI_NG_Cwh41p_complex ER Glycan trimming I
   4 H2O + YGL065C_G3M9 => 4 D-glucose + YGL065C_G2M9  (endoplasmic reticulum)

2195. YGL065C_ERNG_FLII_NG_Rot2p_complex ER Glycan trimming II
   4 H2O + YGL065C_G2M9 => 4 D-glucose + YGL065C_G1M9  (endoplasmic reticulum)

2196. YGL065C_ERNG_FLIII_NG_Rot2p_complex ER Glycan trimming III
   4 H2O + YGL065C_G1M9 => 4 D-glucose + YGL065C_M9  (endoplasmic reticulum)

2197. YGL065C_ERNG_FLIV_NG_Mns1p_complex ER demanosylation I
   4 H2O + YGL065C_M9 => 4 D-mannose + YGL065C_M8  (endoplasmic reticulum)

2198. YGL065C_M8_COPII_TransM_ERGL1B_sec_Sec12p_Sar1p_Sec23p_Sec24p_Bet1p_Bos1p_complex Pre budding complex forming for soluble proteins
   H2O + GTP + YGL065C_M8 => H+ + phosphate + GDP + YGL065C_M8_COP_coated  (endoplasmic reticulum)

2199. YGL065C M9 ERAD misfold sec Kar2p complex
   13 H2O + 13 ATP + YGL065C_M9 => 13 H+ + 13 phosphate + 13 ADP + YGL065C_M9_misf  (endoplasmic reticulum)

2200. YGL065C M9 ERAD2B
   YGL065C_M9_misf => YGL065C_M9_misf_G1  (endoplasmic reticulum)

2201. YGL065C_M9_ER demanosylation_s_ERAD3A_sec_Mns1p_complex
   4 H2O + YGL065C_M9_misf_G1 => 4 D-mannose + YGL065C_M9_misf_G2  (endoplasmic reticulum)

2202. YGL065C_M9_ERNG_FL_NG_Htm1p_Pdi1P complex ER demanosylation
   4 H2O + YGL065C_M9_misf_G2 => 4 D-mannose + YGL065C_M9_misf_G3  (endoplasmic reticulum)

2203. YGL065C M9 GPImisfoldII
   YGL065C_M9_misf_G3 => YGL065C_M9_misf_G4  (endoplasmic reticulum)

2204. YGL065C M9 sec Cue1p Ubc6p Ubc7p Hrd1p Hrd3p Der1p complex
   YGL065C_M9_misf_G4 => YGL065C_M9_misf_G5  (endoplasmic reticulum)

2205. YGL065C M9 ERADM2 sec Cue1p Ubc6p Ubc7p Doa10p complex
   YGL065C_M9_misf_G4 => YGL065C_M9_misf_G5  (endoplasmic reticulum)

2206. YGL065C M9 cycle accumulation
   YGL065C_M9_misf => YGL065C_M9_misf2  (endoplasmic reticulum)

2207. YGL065C M9 cycle accumulation sec acc kar2p complex
   130 H2O + 130 ATP + YGL065C_M9_misf2 => 130 H+ + 130 phosphate + 130 ADP + YGL065C_M9_misfolding_acc  (endoplasmic reticulum)

2208. YGL077C_ERNG_NG_OSTC_complex ER N-glycosylation
   4 Glucose(3)Mannose(9)GlucoseNAc(2)-PP-dolichol + YGL077C => 4 dolichyl phosphate + YGL077C_G3M9  (endoplasmic reticulum)

2209. YGL077C_ERNG_FLI_NG_Cwh41p_complex ER Glycan trimming I
   4 H2O + YGL077C_G3M9 => 4 D-glucose + YGL077C_G2M9  (endoplasmic reticulum)

2210. YGL077C_ERNG_FLII_NG_Rot2p_complex ER Glycan trimming II
   4 H2O + YGL077C_G2M9 => 4 D-glucose + YGL077C_G1M9  (endoplasmic reticulum)

2211. YGL077C_ERNG_FLIII_NG_Rot2p_complex ER Glycan trimming III
   4 H2O + YGL077C_G1M9 => 4 D-glucose + YGL077C_M9  (endoplasmic reticulum)

2212. YGL077C_ERNG_FLIV_NG_Mns1p_complex ER demanosylation I
   4 H2O + YGL077C_M9 => 4 D-mannose + YGL077C_M8  (endoplasmic reticulum)

2213. YGL077C_M8_COPII_TransM_ERGL1B_sec_Sec12p_Sar1p_Sec23p_Sec24p_Bet1p_Bos1p_complex Pre budding complex forming for soluble proteins
   H2O + GTP + YGL077C_M8 => H+ + phosphate + GDP + YGL077C_M8_COP_coated  (endoplasmic reticulum)

2214. YGL077C M9 ERAD misfold sec Kar2p complex
   14 H2O + 14 ATP + YGL077C_M9 => 14 H+ + 14 phosphate + 14 ADP + YGL077C_M9_misf  (endoplasmic reticulum)

2215. YGL077C M9 ERAD2B
   YGL077C_M9_misf => YGL077C_M9_misf_G1  (endoplasmic reticulum)

2216. YGL077C_M9_ER demanosylation_s_ERAD3A_sec_Mns1p_complex
   4 H2O + YGL077C_M9_misf_G1 => 4 D-mannose + YGL077C_M9_misf_G2  (endoplasmic reticulum)

2217. YGL077C_M9_ERNG_FL_NG_Htm1p_Pdi1P complex ER demanosylation
   4 H2O + YGL077C_M9_misf_G2 => 4 D-mannose + YGL077C_M9_misf_G3  (endoplasmic reticulum)

2218. YGL077C M9 GPImisfoldII
   YGL077C_M9_misf_G3 => YGL077C_M9_misf_G4  (endoplasmic reticulum)

2219. YGL077C_M9_Survaliancecplx formation of misfoled protein_Yos9p_Hrd3p_Hrd1p_Usa1p_Der1p
   YGL077C_M9_misf_G4 => YGL077C_M9_misf_G5  (endoplasmic reticulum)

2220. YGL077C M9 cycle accumulation
   YGL077C_M9_misf => YGL077C_M9_misf2  (endoplasmic reticulum)

2221. YGL077C M9 cycle accumulation sec acc kar2p complex
   140 H2O + 140 ATP + YGL077C_M9_misf2 => 140 H+ + 140 phosphate + 140 ADP + YGL077C_M9_misfolding_acc  (endoplasmic reticulum)

2222. YGL225W_ERNG_NG_OSTC_complex ER N-glycosylation
   4 Glucose(3)Mannose(9)GlucoseNAc(2)-PP-dolichol + YGL225W => 4 dolichyl phosphate + YGL225W_G3M9  (endoplasmic reticulum)

2223. YGL225W_ERNG_FLI_NG_Cwh41p_complex ER Glycan trimming I
   4 H2O + YGL225W_G3M9 => 4 D-glucose + YGL225W_G2M9  (endoplasmic reticulum)

2224. YGL225W_ERNG_FLII_NG_Rot2p_complex ER Glycan trimming II
   4 H2O + YGL225W_G2M9 => 4 D-glucose + YGL225W_G1M9  (endoplasmic reticulum)

2225. YGL225W_ERNG_FLIII_NG_Rot2p_complex ER Glycan trimming III
   4 H2O + YGL225W_G1M9 => 4 D-glucose + YGL225W_M9  (endoplasmic reticulum)

2226. YGL225W_ERNG_FLIV_NG_Mns1p_complex ER demanosylation I
   4 H2O + YGL225W_M9 => 4 D-mannose + YGL225W_M8  (endoplasmic reticulum)

2227. YGL225W_M8_COPII_TransM_ERGL1B_sec_Sec12p_Sar1p_Sec23p_Sec24p_Bet1p_Bos1p_complex Pre budding complex forming for soluble proteins
   H2O + GTP + YGL225W_M8 => H+ + phosphate + GDP + YGL225W_M8_COP_coated  (endoplasmic reticulum)

2228. YGL225W M9 ERAD misfold sec Kar2p complex
   8 H2O + 8 ATP + YGL225W_M9 => 8 H+ + 8 phosphate + 8 ADP + YGL225W_M9_misf  (endoplasmic reticulum)

2229. YGL225W M9 ERAD2B
   YGL225W_M9_misf => YGL225W_M9_misf_G1  (endoplasmic reticulum)

2230. YGL225W_M9_ER demanosylation_s_ERAD3A_sec_Mns1p_complex
   4 H2O + YGL225W_M9_misf_G1 => 4 D-mannose + YGL225W_M9_misf_G2  (endoplasmic reticulum)

2231. YGL225W_M9_ERNG_FL_NG_Htm1p_Pdi1P complex ER demanosylation
   4 H2O + YGL225W_M9_misf_G2 => 4 D-mannose + YGL225W_M9_misf_G3  (endoplasmic reticulum)

2232. YGL225W M9 GPImisfoldII
   YGL225W_M9_misf_G3 => YGL225W_M9_misf_G4  (endoplasmic reticulum)

2233. YGL225W_M9_Survaliancecplx formation of misfoled protein_Yos9p_Hrd3p_Hrd1p_Usa1p_Der1p
   YGL225W_M9_misf_G4 => YGL225W_M9_misf_G5  (endoplasmic reticulum)

2234. YGL225W M9 cycle accumulation
   YGL225W_M9_misf => YGL225W_M9_misf2  (endoplasmic reticulum)

2235. YGL225W M9 cycle accumulation sec acc kar2p complex
   80 H2O + 80 ATP + YGL225W_M9_misf2 => 80 H+ + 80 phosphate + 80 ADP + YGL225W_M9_misfolding_acc  (endoplasmic reticulum)

2236. YGR143W_ERNG_NG_OSTC_complex ER N-glycosylation
   6 Glucose(3)Mannose(9)GlucoseNAc(2)-PP-dolichol + YGR143W => 6 dolichyl phosphate + YGR143W_G3M9  (endoplasmic reticulum)

2237. YGR143W_ERNG_FLI_NG_Cwh41p_complex ER Glycan trimming I
   6 H2O + YGR143W_G3M9 => 6 D-glucose + YGR143W_G2M9  (endoplasmic reticulum)

2238. YGR143W_ERNG_FLII_NG_Rot2p_complex ER Glycan trimming II
   6 H2O + YGR143W_G2M9 => 6 D-glucose + YGR143W_G1M9  (endoplasmic reticulum)

2239. YGR143W_ERNG_FLIII_NG_Rot2p_complex ER Glycan trimming III
   6 H2O + YGR143W_G1M9 => 6 D-glucose + YGR143W_M9  (endoplasmic reticulum)

2240. YGR143W_ERNG_FLIV_NG_Mns1p_complex ER demanosylation I
   6 H2O + YGR143W_M9 => 6 D-mannose + YGR143W_M8  (endoplasmic reticulum)

2241. YGR143W_M8_COPII_TransM_ERGL1B_sec_Sec12p_Sar1p_Sec23p_Sec24p_Bet1p_Bos1p_complex Pre budding complex forming for soluble proteins
   H2O + GTP + YGR143W_M8 => H+ + phosphate + GDP + YGR143W_M8_COP_coated  (endoplasmic reticulum)

2242. YGR143W M9 ERAD misfold sec Kar2p complex
   19 H2O + 19 ATP + YGR143W_M9 => 19 H+ + 19 phosphate + 19 ADP + YGR143W_M9_misf  (endoplasmic reticulum)

2243. YGR143W M9 ERAD2B
   YGR143W_M9_misf => YGR143W_M9_misf_G1  (endoplasmic reticulum)

2244. YGR143W_M9_ER demanosylation_s_ERAD3A_sec_Mns1p_complex
   6 H2O + YGR143W_M9_misf_G1 => 6 D-mannose + YGR143W_M9_misf_G2  (endoplasmic reticulum)

2245. YGR143W_M9_ERNG_FL_NG_Htm1p_Pdi1P complex ER demanosylation
   6 H2O + YGR143W_M9_misf_G2 => 6 D-mannose + YGR143W_M9_misf_G3  (endoplasmic reticulum)

2246. YGR143W M9 GPImisfoldII
   YGR143W_M9_misf_G3 => YGR143W_M9_misf_G4  (endoplasmic reticulum)

2247. YGR143W_M9_Survaliancecplx formation of misfoled protein_Yos9p_Hrd3p_Hrd1p_Usa1p_Der1p
   YGR143W_M9_misf_G4 => YGR143W_M9_misf_G5  (endoplasmic reticulum)

2248. YGR143W M9 cycle accumulation
   YGR143W_M9_misf => YGR143W_M9_misf2  (endoplasmic reticulum)

2249. YGR143W M9 cycle accumulation sec acc kar2p complex
   190 H2O + 190 ATP + YGR143W_M9_misf2 => 190 H+ + 190 phosphate + 190 ADP + YGR143W_M9_misfolding_acc  (endoplasmic reticulum)

2250. YGR227W_ERNG_NG_OSTC_complex ER N-glycosylation
   3 Glucose(3)Mannose(9)GlucoseNAc(2)-PP-dolichol + YGR227W => 3 dolichyl phosphate + YGR227W_G3M9  (endoplasmic reticulum)

2251. YGR227W_ERNG_FLI_NG_Cwh41p_complex ER Glycan trimming I
   3 H2O + YGR227W_G3M9 => 3 D-glucose + YGR227W_G2M9  (endoplasmic reticulum)

2252. YGR227W_ERNG_FLII_NG_Rot2p_complex ER Glycan trimming II
   3 H2O + YGR227W_G2M9 => 3 D-glucose + YGR227W_G1M9  (endoplasmic reticulum)

2253. YGR227W_ERNG_FLIII_NG_Rot2p_complex ER Glycan trimming III
   3 H2O + YGR227W_G1M9 => 3 D-glucose + YGR227W_M9  (endoplasmic reticulum)

2254. YGR227W_ERNG_FLIV_NG_Mns1p_complex ER demanosylation I
   3 H2O + YGR227W_M9 => 3 D-mannose + YGR227W_M8  (endoplasmic reticulum)

2255. YGR227W_M8_COPII_TransM_ERGL1B_sec_Sec12p_Sar1p_Sec23p_Sec24p_Bet1p_Bos1p_complex Pre budding complex forming for soluble proteins
   H2O + GTP + YGR227W_M8 => H+ + phosphate + GDP + YGR227W_M8_COP_coated  (endoplasmic reticulum)

2256. YGR227W M9 ERAD misfold sec Kar2p complex
   13 H2O + 13 ATP + YGR227W_M9 => 13 H+ + 13 phosphate + 13 ADP + YGR227W_M9_misf  (endoplasmic reticulum)

2257. YGR227W M9 ERAD2B
   YGR227W_M9_misf => YGR227W_M9_misf_G1  (endoplasmic reticulum)

2258. YGR227W_M9_ER demanosylation_s_ERAD3A_sec_Mns1p_complex
   3 H2O + YGR227W_M9_misf_G1 => 3 D-mannose + YGR227W_M9_misf_G2  (endoplasmic reticulum)

2259. YGR227W_M9_ERNG_FL_NG_Htm1p_Pdi1P complex ER demanosylation
   3 H2O + YGR227W_M9_misf_G2 => 3 D-mannose + YGR227W_M9_misf_G3  (endoplasmic reticulum)

2260. YGR227W M9 GPImisfoldII
   YGR227W_M9_misf_G3 => YGR227W_M9_misf_G4  (endoplasmic reticulum)

2261. YGR227W M9 sec Cue1p Ubc6p Ubc7p Hrd1p Hrd3p Der1p complex
   YGR227W_M9_misf_G4 => YGR227W_M9_misf_G5  (endoplasmic reticulum)

2262. YGR227W M9 ERADM2 sec Cue1p Ubc6p Ubc7p Doa10p complex
   YGR227W_M9_misf_G4 => YGR227W_M9_misf_G5  (endoplasmic reticulum)

2263. YGR227W M9 cycle accumulation
   YGR227W_M9_misf => YGR227W_M9_misf2  (endoplasmic reticulum)